Cardiolipin Biosynthesis CL(a-13:0/i-16:0/i-24:0/i-13:0)[rac] (PW601452)

Organism: Bos taurus
Category: Metabolic
Propagated by homology from PW456202

Summary
Cardiolipin (CL) is an important component of the inner mitochondrial membrane where it constitutes about 20% of the total lipid composition. It is essential for the optimal function of numerous enzymes that are involved in mitochondrial energy metabolism (Wikipedia). Cardiolipin biosynthesis occurs mainly in the mitochondria, but there also exists an alternative synthesis route for CDP-diacylglycerol that takes place in the endoplasmic reticulum. This second route may supplement this pathway. All membrane-localized enzymes are coloured dark green in the image. First, dihydroxyacetone phosphate (or glycerone phosphate) from glycolysis is used by the cytosolic enzyme glycerol-3-phosphate dehydrogenase [NAD(+)] to synthesize sn-glycerol 3-phosphate. Second, the mitochondrial outer membrane enzyme glycerol-3-phosphate acyltransferase esterifies an acyl-group to the sn-1 position of sn-glycerol 3-phosphate to form 1-acyl-sn-glycerol 3-phosphate (lysophosphatidic acid or LPA). Third, the enzyme 1-acyl-sn-glycerol-3-phosphate acyltransferase converts LPA into phosphatidic acid (PA or 1,2-diacyl-sn-glycerol 3-phosphate) by esterifying an acyl-group to the sn-2 position of the glycerol backbone. PA is then transferred to the inner mitochondrial membrane to continue cardiolipin synthesis. Fourth, magnesium-dependent phosphatidate cytidylyltransferase catalyzes the conversion of PA into CDP-diacylglycerol. Fifth, CDP-diacylglycerol--glycerol-3-phosphate 3-phosphatidyltransferase synthesizes phosphatidylglycerophosphate (PGP). Sixth, phosphatidylglycerophosphatase and protein-tyrosine phosphatase dephosphorylates PGP to form phosphatidylglycerol (PG). Last, cardiolipin synthase catalyzes the synthesis of cardiolipin by transferring a phosphatidyl group from a second CDP-diacylglycerol to PG. It requires a divalent metal cation cofactor.

Proteins
Glycerol-3-phosphate dehydrogenase [NAD(+)], cytoplasmic (GPD1, Q5EA88); Glycerol-3-phosphate dehydrogenase [NAD(+)], cytoplasmic (GPD1, Q2HJE6); Phosphatidate cytidylyltransferase 2 (CDS2, A0JNC1); CDP-diacylglycerol--glycerol-3-phosphate 3-phosphatidyltransferase, mitochondrial (PGS1, Q2KJ28); Glycerol-3-phosphate acyltransferase; 1-Acyl-sn-glycerol-3-phosphate acyltransferase epsilon; Phosphatidylglycerophosphatase and protein-tyrosine phosphatase 1; Cardiolipin synthase

Genes in the diagram
GPAM, AGPAT4, PTPMT1, CRLS1

Metabolites
Anteisotridecanoyl-CoA; CDP-DG(a-13:0/i-16:0); CDP-DG(i-24:0/i-13:0); Coenzyme A; Cytidine monophosphate; Cytidine triphosphate; Dihydroxyacetone phosphate; Glycerol 3-phosphate; Hydrogen Ion; Isohexadecanoyl-CoA; LysoPA(a-13:0/0:0); NAD; NADH; PA(a-13:0/i-16:0); PG(16:0/16:0); PGP(a-13:0/i-16:0); Phosphate; Pyrophosphate; Water

Reactions among these elements
1. Dihydroxyacetone phosphate + NADH => Glycerol 3-phosphate + NAD; catalysed by Glycerol-3-phosphate dehydrogenase [NAD(+)], cytoplasmic (GPD1)
2. Anteisotridecanoyl-CoA + Glycerol 3-phosphate => Coenzyme A + LysoPA(a-13:0/0:0); catalysed by Glycerol-3-phosphate acyltransferase
3. LysoPA(a-13:0/0:0) + Isohexadecanoyl-CoA => PA(a-13:0/i-16:0) + Coenzyme A; catalysed by 1-Acyl-sn-glycerol-3-phosphate acyltransferase epsilon
4. Cytidine triphosphate + PA(a-13:0/i-16:0) => Pyrophosphate + CDP-DG(a-13:0/i-16:0); catalysed by Phosphatidate cytidylyltransferase 2
5. CDP-DG(a-13:0/i-16:0) + Glycerol 3-phosphate => PGP(a-13:0/i-16:0) + Cytidine monophosphate; catalysed by CDP-diacylglycerol--glycerol-3-phosphate 3-phosphatidyltransferase, mitochondrial